iMM904_peroxisome_gpd1-updated_fbc2 (silicolife/yeastchassis): Oxidative Phosphorylation
Organism: Saccharomyces cerevisiae S288C
20 reactions and 76 genes.

- 3 H [cytosol] + ADP [Golgi_Apparatus] + Phosphate [Golgi_Apparatus] => ATP [Golgi_Apparatus] + 2 H [Golgi_Apparatus] + H2O [Golgi_Apparatus]. ATP synthase Golgi Apparatus (EC 3.6.3.14), encoded by VMA2 and VMA1 and VMA3 and VMA8 and VMA7 and VMA16 and VMA10 and VMA5 and VMA6 and STV1 and VMA4 and VMA11 and VMA13.
- 3 H [cytosol] + ADP [mitochondria] + Phosphate [mitochondria] => ATP [mitochondria] + 2 H [mitochondria] + H2O [mitochondria]. ATP synthase mitochondrial (EC 3.6.3.14), encoded by (ATP8 and ATP6 and OLI1 and ATP1 and ATP3 and ATP16 and INH1 and ATP5 and ATP17 and ATP2 and ATP7 and ATP14 and ATP18 and ATP4 and ATP15) or (ATP8 and ATP6 and OLI1 and ATP1 and ATP3 and ATP16 and INH1 and ATP5 and TIM11 and ATP17 and ATP2 and ATP7 and ATP14 and ATP18 and ATP19 and ATP4 and ATP15 and ATP20).
- 3 H [cytosol] + ADP [vacuole] + Phosphate [vacuole] => ATP [vacuole] + 2 H [vacuole] + H2O [vacuole]. ATP synthase vacuole (EC 3.6.3.14), encoded by VMA2 and VMA1 and VMA3 and VMA8 and VMA7 and VMA16 and VMA10 and VMA5 and VMA6 and VPH1 and VMA4 and VMA11 and VMA13.
- Formate [cytosol] + H [cytosol] + Ubiquinone 6 [mitochondria] => CO2 [cytosol] + Ubiquinol 6 [mitochondria]. formate dehydrogenase cytosolicmitochondrial (EC 1.2.2.1), no gene assigned.
- Fumarate + H2O <=> L Malate in the cytosol. fumarase (EC 4.2.1.2), encoded by FUM1.
- L Malate + NAD+ <=> H + Nicotinamide adenine dinucleotide reduced + Oxaloacetate in the cytosol. malate dehydrogenase (EC 1.1.1.37), encoded by MDH2.
- L Malate + NAD+ <=> H + Nicotinamide adenine dinucleotide reduced + Oxaloacetate in the peroxisome. malate dehydrogenase peroxisomal (EC 1.1.1.37), encoded by MDH3.
- H [cytosol] + Nicotinamide adenine dinucleotide reduced [cytosol] + Ubiquinone 6 [mitochondria] => NAD+ [cytosol] + Ubiquinol 6 [mitochondria]. NADH dehydrogenase cytosolicmitochondrial (EC 1.6.99.3), encoded by NDE2 or NDE1.
- H + Nicotinamide adenine dinucleotide reduced + Ubiquinone 6 => NAD+ + Ubiquinol 6 in the mitochondria. NADH dehydrogenase mitochondrial (EC 1.6.99.3), encoded by ACP1 or NDI1.
- H2O + Diphosphate => H + 2 Phosphate in the cytosol. inorganic diphosphatase (EC 3.6.1.1), encoded by IPP1.
- H2O + Diphosphate => H + 2 Phosphate in the mitochondria. inorganic diphosphatase (EC 3.6.1.1), encoded by PPA2.
- FADH2 + Ubiquinone 6 <=> FAD + Ubiquinol 6 in the mitochondria. succinate dehydrogenase ubiquinone 6 mitochondrial (EC 1.3.5.1), encoded by (SDH4 and SDH9 and SDH3 and SDH2) or (SDH4 and SDH3 and SDH1 and SDH2) or (SDH4 and SDH1 and SDH2 and SHH3) or (SDH3 and SDH1 and SDH2 and SHH4).
- Diphosphate [peroxisome] <=> Diphosphate [cytosol]. inorganic diphosphate transport (EC 3.6.1.1), encoded by null.
- 2 Ferrocytochrome c + Hydrogen peroxide => 2 Ferricytochrome c + 2 H2O in the mitochondria. Cytochrome c peroxidase mitochondrial, encoded by (CYC7 and CCP1) or (CYC1 and CCP1).
- 2 Ferricytochrome c [mitochondria] + 1.5 H [mitochondria] + Ubiquinol 6 [mitochondria] => 1.5 H [cytosol] + 2 Ferrocytochrome c [mitochondria] + Ubiquinone 6 [mitochondria]. ubiquinol 6 cytochrome c reductase (EC 1.10.2.2), encoded by (COB and COR1 and QCR7 and RIP1 and CYC7 and QCR6 and QCR9 and QCR10 and QCR8 and CYT1 and QCR2) or (COB and COR1 and QCR7 and RIP1 and QCR6 and QCR9 and QCR10 and QCR8 and CYC1 and CYT1 and QCR2).
- 4 Ferrocytochrome c [mitochondria] + 6 H [mitochondria] + O2 [mitochondria] => 6 H [cytosol] + 4 Ferricytochrome c [mitochondria] + 2 H2O [mitochondria]. cytochrome c oxidase mitochondrial (EC 1.9.3.1), encoded by (COX1 and COX2 and COX3 and COX9 and CYC7 and COX4 and COX13 and COX6 and COX5B and COX12 and COX8 and COX7) or (COX1 and COX2 and COX3 and COX9 and CYC7 and COX4 and COX13 and COX6 and COX12 and COX8 and COX7 and COX5A) or (COX1 and COX2 and COX3 and COX9 and COX4 and COX13 and COX6 and COX5B and CYC1 and COX12 and COX8 and COX7) or (COX1 and COX2 and COX3 and COX9 and COX4 and COX13 and COX6 and CYC1 and COX12 and COX8 and COX7 and COX5A).
- FADH2 + Fumarate => FAD + Succinate in the mitochondria. fumarate reductase (EC 1.3.99.1), encoded by OSM1.
- FAD + Succinate <=> FADH2 + Fumarate in the mitochondria. succinate dehydrogenase (EC 1.3.99.1), encoded by (SDH4 and SDH9 and SDH3 and SDH2) or (SDH4 and SDH3 and SDH1 and SDH2) or (SDH4 and SDH1 and SDH2 and SHH3) or (SDH3 and SDH1 and SDH2 and SHH4).
- Fumarate + H2O <=> L Malate in the mitochondria. fumarase mitochondrial (EC 4.2.1.2), encoded by FUM1.
- L Malate + NAD+ <=> H + Nicotinamide adenine dinucleotide reduced + Oxaloacetate in the mitochondria. malate dehydrogenase mitochondrial (EC 1.1.1.37), encoded by MDH1.